One subsystem of output (mishakula-group/BioEMMA_article), a genome-scale metabolic model of an organism or community that the file does not name: 3 reactions and 8 genes.

- H+ + NADH + Maleylacetate => NAD + 3-Oxoadipate in the cytosol. 3-oxoadipate:NAD+ oxidoreductase (EC 1.3.1.32), encoded by BJKHBEAE_00715 or BJKHBEAE_02900 or BJKHBEAE_02964 or BJKHBEAE_03328 or BJKHBEAE_03393 or BJKHBEAE_03969 or BJKHBEAE_04001 or BJKHBEAE_04169.
- H+ + NADPH + Maleylacetate => NADP + 3-Oxoadipate in the cytosol. 3-oxoadipate:NADP+ oxidoreductase (EC 1.3.1.32), encoded by BJKHBEAE_00715 or BJKHBEAE_02900 or BJKHBEAE_02964 or BJKHBEAE_03328 or BJKHBEAE_03393 or BJKHBEAE_03969 or BJKHBEAE_04001 or BJKHBEAE_04169.
- H+ + NADH + 5-Methylmaleylacetate => NAD + 2-Methyl-3-oxoadipate in the cytosol. maleylacetate reductase (EC 1.3.1.32), encoded by BJKHBEAE_00715 or BJKHBEAE_02900 or BJKHBEAE_02964 or BJKHBEAE_03328 or BJKHBEAE_03393 or BJKHBEAE_03969 or BJKHBEAE_04001 or BJKHBEAE_04169.

Subsystem: gamma-resorcylate degradation II